Cardiolipin Biosynthesis CL(i-12:0/a-17:0/a-15:0/i-14:0)[rac] (SMP0419782)

Organism: Mus musculus
Category: Metabolite Pathway / Metabolic

Summary
Cardiolipin (CL) is an important component of the inner mitochondrial membrane where it constitutes about 20% of the total lipid composition. It is essential for the optimal function of numerous enzymes that are involved in mitochondrial energy metabolism (Wikipedia). Cardiolipin biosynthesis occurs mainly in the mitochondria, but there also exists an alternative synthesis route for CDP-diacylglycerol that takes place in the endoplasmic reticulum. This second route may supplement this pathway. All membrane-localized enzymes are coloured dark green in the image. First, dihydroxyacetone phosphate (or glycerone phosphate) from glycolysis is used by the cytosolic enzyme glycerol-3-phosphate dehydrogenase [NAD(+)] to synthesize sn-glycerol 3-phosphate. Second, the mitochondrial outer membrane enzyme glycerol-3-phosphate acyltransferase esterifies an acyl-group to the sn-1 position of sn-glycerol 3-phosphate to form 1-acyl-sn-glycerol 3-phosphate (lysophosphatidic acid or LPA). Third, the enzyme 1-acyl-sn-glycerol-3-phosphate acyltransferase converts LPA into phosphatidic acid (PA or 1,2-diacyl-sn-glycerol 3-phosphate) by esterifying an acyl-group to the sn-2 position of the glycerol backbone. PA is then transferred to the inner mitochondrial membrane to continue cardiolipin synthesis. Fourth, magnesium-dependent phosphatidate cytidylyltransferase catalyzes the conversion of PA into CDP-diacylglycerol. Fifth, CDP-diacylglycerol--glycerol-3-phosphate 3-phosphatidyltransferase synthesizes phosphatidylglycerophosphate (PGP). Sixth, phosphatidylglycerophosphatase and protein-tyrosine phosphatase dephosphorylates PGP to form phosphatidylglycerol (PG). Last, cardiolipin synthase catalyzes the synthesis of cardiolipin by transferring a phosphatidyl group from a second CDP-diacylglycerol to PG. It requires a divalent metal cation cofactor.

Reactions among these elements
1. Dihydroxyacetone phosphate + NADH => Glycerol 3-phosphate + NAD; enzyme: Glycerol-3-phosphate dehydrogenase [NAD(+)], cytoplasmic (Gpd1)
2. Isododecanoyl-CoA + Glycerol 3-phosphate => Coenzyme A + LysoPA(i-12:0/0:0); enzyme: Glycerol-3-phosphate acyltransferase
3. LysoPA(i-12:0/0:0) + Anteisoheptadecanoyl-CoA => PA(i-12:0/a-17:0) + Coenzyme A; enzyme: 1-Acyl-sn-glycerol-3-phosphate acyltransferase epsilon
4. Cytidine triphosphate + PA(i-12:0/a-17:0) => Pyrophosphate + CDP-DG(i-12:0/a-17:0); enzyme: Phosphatidate cytidylyltransferase 2
5. CDP-DG(i-12:0/a-17:0) + Glycerol 3-phosphate => PGP(i-12:0/a-17:0) + Cytidine monophosphate; enzyme: CDP-diacylglycerol--glycerol-3-phosphate 3-phosphatidyltransferase, mitochondrial

Proteins
Glycerol-3-phosphate dehydrogenase [NAD(+)], cytoplasmic (Gpd1, P13707); Glycerol-3-phosphate dehydrogenase [NAD(+)], cytoplasmic (Gpd1, Q5DTS5); 1-Acyl-sn-glycerol-3-phosphate acyltransferase epsilon (Agpat5, Q9D1E8); 1-acyl-sn-glycerol-3-phosphate acyltransferase epsilon (Agpat5, Q8CGN6); Phosphatidate cytidylyltransferase 2 (Cds2, Q99L43); Phosphatidate cytidylyltransferase 2 (Cds2, Q6NSU1); CDP-diacylglycerol--glycerol-3-phosphate 3-phosphatidyltransferase, mitochondrial (Pgs1, Q8BHF7); CDP-diacylglycerol--glycerol-3-phosphate 3-phosphatidyltransferase, mitochondrial (Pgs1, Q8R4R7); Phosphatidylglycerophosphatase and protein-tyrosine phosphatase 1 (Ptpmt1, Q66GT5); Phosphatidylglycerophosphatase and protein-tyrosine phosphatase 1 (Ptpmt1, Q9D622); Glycerol-3-phosphate acyltransferase; Cardiolipin synthase

Genes in the diagram
Gpam, Crls1

Metabolites
Anteisoheptadecanoyl-CoA; CDP-DG(a-15:0/i-14:0); CDP-DG(i-12:0/a-17:0); Coenzyme A; Cytidine monophosphate; Cytidine triphosphate; Dihydroxyacetone phosphate; Glycerol 3-phosphate; Hydrogen Ion; Isododecanoyl-CoA; LysoPA(i-12:0/0:0); NAD; NADH; PA(i-12:0/a-17:0); PG(16:0/16:0); PGP(i-12:0/a-17:0); Phosphate; Pyrophosphate; Water

References
PMID 3027100, PMID 3755721, PMID 3015943, PMID 1721057, PMID 16682971, PMID 16141072